AGORA2 Escherichia coli DEC4E: Bile acid metabolism
Organism: Escherichia coli DEC4E
6 reactions and 2 genes.

reaction | equation | compartment | EC | gene rule | PMID
7-alpha-hydroxysteroid dehydrogenase | Cholate + Nicotinamide adenine dinucleotide ⇌ 3alpha,12alpha-Dihydroxy-7-oxo-5beta-cholanate + proton + Nicotinamide adenine dinucleotide - reduced | cytosol | - | - | -
7-alpha hydroxysteroid dehydrogenase, NAD+ dependent, cholate specific, periplasmatic | Cholate [periplasm] + Nicotinamide adenine dinucleotide [cytosol] ⇌ 3alpha,12alpha-Dihydroxy-7-oxo-5beta-cholanate [periplasm] + proton [cytosol] + Nicotinamide adenine dinucleotide - reduced [cytosol] | several | - | - | -
7-alpha hydroxysteroid dehydrogenase, NAD+ dependent, chenodeoxycholate specific, periplasmatic | chenodeoxycholate [periplasm] + Nicotinamide adenine dinucleotide [cytosol] ⇌ 7-Dehydrochenodeoxycholate [periplasm] + proton [cytosol] + Nicotinamide adenine dinucleotide - reduced [cytosol] | several | - | - | -
Glycodeoxycholate hydrolysis by bile salt hydrolase (EC 3.5.1.24), periplasmatic | Glycodeoxycholic Acid + Water → deoxycholic acid + Glycine + proton | periplasm | - | - | -
rxn03289 | 3alpha,7alpha,12alpha,24-Tetrahydroxy-5beta-cholestanoyl-CoA + Nicotinamide adenine dinucleotide ⇌ 3alpha,7alpha,12alpha-trihydroxy-24-oxo-5beta-cholestan-26-oyl-CoA(4-) + proton + Nicotinamide adenine dinucleotide - reduced | cytosol | - | BC73_RS24225 or BC73_RS10135 | -
Taurodeoxycholate hydrolysis by bile salt hydrolase (EC 3.5.1.24), periplasmatic | Water + Taurodeoxycholic acid → deoxycholic acid + Taurine | periplasm | - | - | -